Methionine Metabolism in Neisseria bacilliformis
Subsystem of Neisseria bacilliformis 914 NLAC 0 29744 674333 (ModelSEED/AGORA2_models), a genome-scale metabolic model of Neisseria bacilliformis. It holds 5 reactions and 5 genes.
The model file names no subsystems; reactions are grouped by the subsystem or pathway that their identifiers have in BiGG, VMH, KEGG or MetaCyc, so a group may be only a fragment of its pathway.

- Acetyl-CoA + L-homoserine ⇌ O-Acetyl-L-homoserine + CoA in the cytoplasm. homoserine O-trans-acetylase (EC 2.3.1.31), encoded by ADE87_RS02320. MetaNetX MNXR3046.
- O-Acetyl-L-homoserine + Hydrogen sulfide → Acetate + H+ + L-homocysteine in the cytoplasm. O-acetylhomoserine (thiol)-lyase (EC 2.5.1.49), encoded by ADE87_RS10830 or ADE87_RS07335. MetaNetX MNXR30666.
- ATP + H2O + L-methionine → S-Adenosyl-L-methionine + phosphate + Diphosphate in the cytoplasm. Methionine Adenosyltransferase (EC 2.5.1.6), encoded by ADE87_RS01860. Rhea 21083; KEGG R00177; MetaNetX MNXR101407.
- S-Ribosyl-L-homocysteine → 4,5-dihydroxy-2,3-pentanedione + L-homocysteine in the cytoplasm. S-ribosylhomocysteine cleavage enzyme (EC 4.4.1.21), encoded by ADE87_RS05725. MetaNetX MNXR4623.
- Hydrogen sulfide + O-Succinyl-L-homoserine → H+ + L-homocysteine + Succinate in the cytoplasm. O-succinylhomoserine lyase (H2S), irreversible (EC 4.2.99.9), encoded by ADE87_RS10830 or ADE87_RS07335. MetaNetX MNXR32404.